Phenylalanine metabolism in Celeribacter indicus
Subsystem of KBase model GCF_000819565.1, a genome-scale metabolic model of Celeribacter indicus. It holds 7 reactions and 8 genes.
The model file names no subsystems; reactions are grouped by the subsystem or pathway that their identifiers have in BiGG, VMH, KEGG or MetaCyc, so a group may be only a fragment of its pathway.

1. (2E)-3-(cis-5,6-dihydroxycyclohexa-1,3-dien-1-yl)prop-2-enoate:NAD+ oxidoreductase, EC 1.3.1.87
   NAD + cis-3-(3-Carboxyethenyl)-3,5-cyclohexadiene-1,2-diol ⇌ NADH + H+ + 2,3-dihydroxicinnamic acid  (cytosol)
   Genes: P73_RS01770

2. 2-phenylacetamide amidohydrolase, EC 3.5.1.4
   H2O + H+ + 2-Phenylacetamide ⇌ NH3 + PACT  (cytosol)
   Genes: P73_RS01275

3. 3-(cis-5,6-dihydroxycyclohexa-1,3-dien-1-yl)propanoate:NAD+ oxidoreductase, EC 1.3.1.87
   NAD + cis-3-(3-carboxyethyl)-3,5-cyclohexadiene-1,2-diol ⇌ NADH + H+ + 2,3-Dihydroxyphenylpropanoate  (cytosol)
   Genes: P73_RS01770

4. (S)-3-hydroxyacyl-CoA:NAD+ oxidoreductase, EC 1.1.1.157, 1.1.1.35
   NAD + 4 H+ + (3S)-3-Hydroxyadipyl-CoA ⇌ NADH + 3-Oxoadipyl-CoA  (cytosol)
   Genes: P73_RS15160 and P73_RS04515

5. 4-hydroxy-2-oxopentanoate pyruvate-lyase (acetaldehyde-forming), EC 4.1.3.39
   Pyruvate + Acetaldehyde ⇌ 4-Hydroxy-2-oxovalerate  (cytosol)
   Genes: P73_RS06995

6. L-Phenylalanine:2-oxoglutarate aminotransferase, EC 2.6.1.1, 2.6.1.5, 2.6.1.57
   2-Oxoglutarate + L-Phenylalanine ⇌ L-Glutamate + Phenylpyruvate  (cytosol)
   Genes: (P73_RS06435 and P73_RS18465) or P73_RS06435

7. Phenylpyruvate:oxygen oxidoreductase (hydroxylating,decarboxylating), EC 1.13.11.27
   O2 + Phenylpyruvate → CO2 + 2-Hydroxyphenylacetate  (cytosol)
   Genes: P73_RS00775